Mada85 (Talon-Jost/SynCom): ethanol degradation II
Organism: an organism or community that the file does not name
43 reactions and 18 genes.

1. 2,5-dioxopentanoate:NADP+ 5-oxidoreductase, EC 1.2.1.26
   H2O + NADP + 2,5-Dioxopentanoate ⇌ 2 H+ + 2-Oxoglutarate + NADPH  (cytosol)
   Genes: gnl_DSMZ_unitig_0_quiver_consensus_1029169_1030584 or gnl_DSMZ_unitig_0_quiver_consensus_1041506_1042924 or gnl_DSMZ_unitig_0_quiver_consensus_1611197_1609722 or gnl_DSMZ_unitig_0_quiver_consensus_2522823_2521333 or gnl_DSMZ_unitig_0_quiver_consensus_2972428_2973930 or gnl_DSMZ_unitig_0_quiver_consensus_3159363_3157924 or gnl_DSMZ_unitig_0_quiver_consensus_3275098_3273671

2. Ethanol:NAD+ oxidoreductase, EC 1.1.1.1
   NAD + Ethanol ⇌ H+ + NADH + Acetaldehyde  (cytosol)
   Genes: gnl_DSMZ_unitig_0_quiver_consensus_2972140_2971001

3. Acetaldehyde:NAD+ oxidoreductase, EC 1.2.1.5
   H2O + NAD + Acetaldehyde → 2 H+ + NADH + Acetate  (cytosol)
   Genes: gnl_DSMZ_unitig_0_quiver_consensus_1029169_1030602 or gnl_DSMZ_unitig_0_quiver_consensus_1041506_1042924 or gnl_DSMZ_unitig_0_quiver_consensus_1611197_1609722 or gnl_DSMZ_unitig_0_quiver_consensus_2522847_2521372 or gnl_DSMZ_unitig_0_quiver_consensus_2972428_2973930 or gnl_DSMZ_unitig_0_quiver_consensus_3159363_3157924

4. Acetate:CoA ligase (AMP-forming), EC 6.2.1.1
   ATP + CoA + Acetate → PPi + H+ + AMP + Acetyl-CoA  (cytosol)
   Genes: gnl_DSMZ_unitig_0_quiver_consensus_2781453_2783348

5. ATP:acetate adenylyltransferase, EC 6.2.1.1
   ATP + Acetate → PPi + Acetyl adenylate  (cytosol)
   Genes: gnl_DSMZ_unitig_0_quiver_consensus_2781453_2783348

6. acetyl adenylate:CoA acetyltransferase, EC 6.2.1.1
   CoA + Acetyl adenylate → H+ + AMP + Acetyl-CoA  (cytosol)
   Genes: gnl_DSMZ_unitig_0_quiver_consensus_2781453_2783348

7. 3-aminopropanal:NAD+ oxidoreductase, EC 1.2.1.19, 1.5.1.35
   2 H+ + NADH + beta-Alanine ⇌ H2O + NAD + 3-Aminopropanal  (cytosol)
   Genes: gnl_DSMZ_unitig_0_quiver_consensus_1029175_1030575 or gnl_DSMZ_unitig_0_quiver_consensus_1041506_1042924 or gnl_DSMZ_unitig_0_quiver_consensus_1611197_1609722 or gnl_DSMZ_unitig_0_quiver_consensus_2522847_2521372 or gnl_DSMZ_unitig_0_quiver_consensus_2972428_2973930 or gnl_DSMZ_unitig_0_quiver_consensus_3159363_3157924

8. Glycerol:NAD+ oxidoreductase, EC 1.1.1.21, 1.1.1.139
   NAD + Glycerol ⇌ H+ + NADH + D-Glyceraldehyde  (cytosol)
   Genes: gnl_DSMZ_unitig_0_quiver_consensus_2972140_2971001 or gnl_DSMZ_unitig_0_quiver_consensus_3103275_3102448 or gnl_DSMZ_unitig_0_quiver_consensus_3231170_3232030

9. D-Glyceraldehyde:NAD+ oxidoreductase, EC 1.2.1.3, 1.1.1.70
   H2O + NAD + D-Glyceraldehyde → 2 H+ + NADH + Glycerate  (cytosol)
   Genes: gnl_DSMZ_unitig_0_quiver_consensus_1029169_1030584 or gnl_DSMZ_unitig_0_quiver_consensus_1041506_1042924 or gnl_DSMZ_unitig_0_quiver_consensus_1611197_1609722 or gnl_DSMZ_unitig_0_quiver_consensus_2972428_2973930 or gnl_DSMZ_unitig_0_quiver_consensus_3159363_3157924

10. 4-Aminobutyraldehyde:NAD+ oxidoreductase, EC 1.2.1.3, 1.1.1.70
   H2O + NADP + 4-Aminobutanal → 2 H+ + NADPH + GABA  (cytosol)
   Genes: gnl_DSMZ_unitig_0_quiver_consensus_1029169_1030584 or gnl_DSMZ_unitig_0_quiver_consensus_1041506_1042924 or gnl_DSMZ_unitig_0_quiver_consensus_1611197_1609722 or gnl_DSMZ_unitig_0_quiver_consensus_2972428_2973930 or gnl_DSMZ_unitig_0_quiver_consensus_3159363_3157924

11. Retinol:NAD+ oxidoreductase, EC 1.1.1.1
   NAD + Retinol ⇌ H+ + NADH + Retinal  (cytosol)
   Genes: gnl_DSMZ_unitig_0_quiver_consensus_2972140_2971001

12. Propane-1,3-diol:NAD+ 1-oxidoreductase, EC 1.1.1.202
   H+ + NADH + Propanal ⇌ NAD + Optal  (cytosol)
   Genes: gnl_DSMZ_unitig_0_quiver_consensus_2963913_2965154 or gnl_DSMZ_unitig_0_quiver_consensus_2972140_2971001

13. 4-aminobutanal:NAD+ 1-oxidoreductase, EC 1.2.1.19, 1.5.1.35
   H2O + NAD + 4-Aminobutanal → 2 H+ + NADH + GABA  (cytosol)
   Genes: gnl_DSMZ_unitig_0_quiver_consensus_1029175_1030575 or gnl_DSMZ_unitig_0_quiver_consensus_1041506_1042924 or gnl_DSMZ_unitig_0_quiver_consensus_1611197_1609722 or gnl_DSMZ_unitig_0_quiver_consensus_2972428_2973930 or gnl_DSMZ_unitig_0_quiver_consensus_3159363_3157924

14. Phenylethylalcohol:NAD+ oxidoreductase, EC 1.1.1.1
   NAD + 2-phenylethanol ⇌ H+ + NADH + alpha-Tolualdehyde  (cytosol)
   Genes: gnl_DSMZ_unitig_0_quiver_consensus_2972140_2971001

15. Indole-3-acetaldehyde:NAD+ oxidoreductase, EC 1.2.1.3, 1.1.1.70
   H2O + NAD + Indoleacetaldehyde ⇌ 2 H+ + NADH + Indoleacetate  (cytosol)
   Genes: gnl_DSMZ_unitig_0_quiver_consensus_1029169_1030584 or gnl_DSMZ_unitig_0_quiver_consensus_1041506_1042924 or gnl_DSMZ_unitig_0_quiver_consensus_1611197_1609722 or gnl_DSMZ_unitig_0_quiver_consensus_2972428_2973930 or gnl_DSMZ_unitig_0_quiver_consensus_3159363_3157924

16. 2-Propyn-1-al:NAD+ oxidoreductase, EC 1.2.1.3, 1.1.1.70
   H2O + NAD + 2-Propyn-1-al ⇌ 2 H+ + NADH + Propynoate  (cytosol)
   Genes: gnl_DSMZ_unitig_0_quiver_consensus_1029169_1030584 or gnl_DSMZ_unitig_0_quiver_consensus_1041506_1042924 or gnl_DSMZ_unitig_0_quiver_consensus_1611197_1609722 or gnl_DSMZ_unitig_0_quiver_consensus_2972428_2973930 or gnl_DSMZ_unitig_0_quiver_consensus_3159363_3157924

17. D-Glucuronolactone:NAD+ oxidoreductase, EC 1.2.1.3, 1.1.1.70
   2 H2O + NAD + Glucurone → 3 H+ + NADH + D-Glucarate  (cytosol)
   Genes: gnl_DSMZ_unitig_0_quiver_consensus_1029169_1030584 or gnl_DSMZ_unitig_0_quiver_consensus_1041506_1042924 or gnl_DSMZ_unitig_0_quiver_consensus_1611197_1609722 or gnl_DSMZ_unitig_0_quiver_consensus_2972428_2973930 or gnl_DSMZ_unitig_0_quiver_consensus_3159363_3157924

18. 4-Trimethylammoniobutanal:NAD+ 1-oxidoreductase, EC 1.2.1.47
   H2O + NAD + 4-Trimethylammoniobutanal ⇌ 2 H+ + NADH + gamma-butyrobetaine  (cytosol)
   Genes: gnl_DSMZ_unitig_0_quiver_consensus_1029169_1030584 or gnl_DSMZ_unitig_0_quiver_consensus_1041464_1042942 or gnl_DSMZ_unitig_0_quiver_consensus_1611203_1609761 or gnl_DSMZ_unitig_0_quiver_consensus_2522823_2521333 or gnl_DSMZ_unitig_0_quiver_consensus_2972428_2973930 or gnl_DSMZ_unitig_0_quiver_consensus_3159330_3157921 or gnl_DSMZ_unitig_0_quiver_consensus_3275098_3273671

19. 3,4-Dihydroxyphenylacetaldehyde:NAD+ oxidoreductase, EC 1.2.1.29
   H2O + NAD + Protocatechuatealdehyde ⇌ 2 H+ + NADH + Homoprotocatechuate  (cytosol)
   Genes: gnl_DSMZ_unitig_0_quiver_consensus_1029169_1030602 or gnl_DSMZ_unitig_0_quiver_consensus_1041506_1042924 or gnl_DSMZ_unitig_0_quiver_consensus_1611197_1609722 or gnl_DSMZ_unitig_0_quiver_consensus_2522847_2521372 or gnl_DSMZ_unitig_0_quiver_consensus_2972428_2973930 or gnl_DSMZ_unitig_0_quiver_consensus_3159363_3157924

20. (S)-Methylmalonate semialdehyde:NAD+ oxidoreductase, EC 1.2.1.3, 1.1.1.70
   H2O + NAD + 3-Oxo-2-methylpropanoate ⇌ 2 H+ + NADH + Methylmalonate  (cytosol)
   Genes: gnl_DSMZ_unitig_0_quiver_consensus_1029169_1030584 or gnl_DSMZ_unitig_0_quiver_consensus_1041506_1042924 or gnl_DSMZ_unitig_0_quiver_consensus_1611197_1609722 or gnl_DSMZ_unitig_0_quiver_consensus_2972428_2973930 or gnl_DSMZ_unitig_0_quiver_consensus_3159363_3157924

21. Imidazole acetaldehyde:NAD+ oxidoreductase, EC 1.2.1.3, 1.1.1.70
   H2O + NAD + Imidazole acetaldehyde ⇌ 2 H+ + NADH + 4-Imidazoleacetate  (cytosol)
   Genes: gnl_DSMZ_unitig_0_quiver_consensus_1029169_1030584 or gnl_DSMZ_unitig_0_quiver_consensus_1041506_1042924 or gnl_DSMZ_unitig_0_quiver_consensus_1611197_1609722 or gnl_DSMZ_unitig_0_quiver_consensus_2972428_2973930 or gnl_DSMZ_unitig_0_quiver_consensus_3159363_3157924

22. 4-Hydroxyphenylethanol:NAD+ oxidoreductase, EC 1.1.1.1
   NAD + Tyrosol ⇌ H+ + NADH + 4-Hydroxyphenylacetaldehyde  (cytosol)
   Genes: gnl_DSMZ_unitig_0_quiver_consensus_2972140_2971001

23. rxn03282, EC 1.1.1.1
   NAD + 5beta-Cholestane-3alpha,7alpha,26-triol ⇌ H+ + NADH + 3alpha,7alpha-Dihydroxy-5beta-cholestan-26-al  (cytosol)
   Genes: gnl_DSMZ_unitig_0_quiver_consensus_2972140_2971001

24. 3alpha,7alpha-Dihydroxy-5beta-cholestan-26-al:NAD+ oxidoreductase, EC 1.2.1.3, 1.1.1.70
   H2O + NAD + 3alpha,7alpha-Dihydroxy-5beta-cholestan-26-al ⇌ 2 H+ + NADH + 3alpha,7alpha-Dihydroxy-5beta-cholestanate  (cytosol)
   Genes: gnl_DSMZ_unitig_0_quiver_consensus_1029169_1030584 or gnl_DSMZ_unitig_0_quiver_consensus_1041506_1042924 or gnl_DSMZ_unitig_0_quiver_consensus_1611197_1609722 or gnl_DSMZ_unitig_0_quiver_consensus_2972428_2973930 or gnl_DSMZ_unitig_0_quiver_consensus_3159363_3157924

25. 3,4-Dihydroxyphenylethyleneglycol:NAD+ oxidoreductase, EC 1.1.1.1
   NAD + 3,4-Dihydroxyphenylethyleneglycol ⇌ H+ + NADH + 3,4-Dihydroxymandelaldehyde  (cytosol)
   Genes: gnl_DSMZ_unitig_0_quiver_consensus_2972140_2971001

26. 3,4-Dihydroxymandelaldehyde:NAD+ oxidoreductase, EC 1.2.1.5
   H2O + NAD + 3,4-Dihydroxymandelaldehyde ⇌ 2 H+ + NADH + Dihydroxymandelic acid  (cytosol)
   Genes: gnl_DSMZ_unitig_0_quiver_consensus_1029169_1030602 or gnl_DSMZ_unitig_0_quiver_consensus_1041506_1042924 or gnl_DSMZ_unitig_0_quiver_consensus_1611197_1609722 or gnl_DSMZ_unitig_0_quiver_consensus_2522847_2521372 or gnl_DSMZ_unitig_0_quiver_consensus_2972428_2973930 or gnl_DSMZ_unitig_0_quiver_consensus_3159363_3157924

27. 3-Methoxy-4-hydroxyphenylglycolaldehyde:NAD+ oxidoreductase, EC 1.2.1.5
   H2O + NAD + 3-Methoxy-4-hydroxyphenylglycolaldehyde ⇌ 2 H+ + NADH + Vanillylmandelic acid  (cytosol)
   Genes: gnl_DSMZ_unitig_0_quiver_consensus_1029169_1030602 or gnl_DSMZ_unitig_0_quiver_consensus_1041506_1042924 or gnl_DSMZ_unitig_0_quiver_consensus_1611197_1609722 or gnl_DSMZ_unitig_0_quiver_consensus_2522847_2521372 or gnl_DSMZ_unitig_0_quiver_consensus_2972428_2973930 or gnl_DSMZ_unitig_0_quiver_consensus_3159363_3157924

28. 5-Hydroxyindoleacetaldehyde:NAD+ oxidoreductase, EC 1.2.1.3, 1.1.1.70
   H2O + NAD + 5-Hydroxyindoleacetaldehyde ⇌ 2 H+ + NADH + 5-Hydroxyindoleacetate  (cytosol)
   Genes: gnl_DSMZ_unitig_0_quiver_consensus_1029169_1030584 or gnl_DSMZ_unitig_0_quiver_consensus_1041506_1042924 or gnl_DSMZ_unitig_0_quiver_consensus_1611197_1609722 or gnl_DSMZ_unitig_0_quiver_consensus_2972428_2973930 or gnl_DSMZ_unitig_0_quiver_consensus_3159363_3157924

29. N4-Acetylaminobutanal:NAD+ oxidoreductase, EC 1.2.1.3, 1.1.1.70
   H2O + NAD + N4-Acetylaminobutanal ⇌ 2 H+ + NADH + 4-Acetamidobutanoate  (cytosol)
   Genes: gnl_DSMZ_unitig_0_quiver_consensus_1029169_1030584 or gnl_DSMZ_unitig_0_quiver_consensus_1041506_1042924 or gnl_DSMZ_unitig_0_quiver_consensus_1611197_1609722 or gnl_DSMZ_unitig_0_quiver_consensus_2972428_2973930 or gnl_DSMZ_unitig_0_quiver_consensus_3159363_3157924

30. Chloroacetaldehyde:NAD+ oxidoreductase, EC 1.2.1.3, 1.1.1.70
   H2O + NAD + 2-Chloroethanal ⇌ 2 H+ + NADH + Chloroacetic acid  (cytosol)
   Genes: gnl_DSMZ_unitig_0_quiver_consensus_1029169_1030584 or gnl_DSMZ_unitig_0_quiver_consensus_1041506_1042924 or gnl_DSMZ_unitig_0_quiver_consensus_1611197_1609722 or gnl_DSMZ_unitig_0_quiver_consensus_2972428_2973930 or gnl_DSMZ_unitig_0_quiver_consensus_3159363_3157924

31. 3-Methylbutanol:NAD(P) oxidoreductase, EC 1.1.1.1
   NAD + Isoamyl alcohol ⇌ H+ + NADH + 3-Methylbutanal  (cytosol)
   Genes: gnl_DSMZ_unitig_0_quiver_consensus_2972140_2971001

32. Aldehyde:NAD+ oxidoreductase, EC 1.2.1.3, 1.1.1.70
   H2O + NAD + Perillaldehyde ⇌ 2 H+ + NADH + Perillic acid  (cytosol)
   Genes: gnl_DSMZ_unitig_0_quiver_consensus_1029169_1030584 or gnl_DSMZ_unitig_0_quiver_consensus_1041506_1042924 or gnl_DSMZ_unitig_0_quiver_consensus_1611197_1609722 or gnl_DSMZ_unitig_0_quiver_consensus_2972428_2973930 or gnl_DSMZ_unitig_0_quiver_consensus_3159363_3157924

33. 1-hydroxymethylnaphthalene:NAD+ oxidoreductase, EC 1.1.1.1
   NAD + 1-Naphthalenemethanol ⇌ H+ + NADH + 1-Naphthaldehyde  (cytosol)
   Genes: gnl_DSMZ_unitig_0_quiver_consensus_2972140_2971001

34. (2-naphthyl)methanol:NAD+ oxidoreductase, EC 1.1.1.1
   NAD + (2-Naphthyl)methanol ⇌ H+ + NADH + 2-Naphthaldehyde  (cytosol)
   Genes: gnl_DSMZ_unitig_0_quiver_consensus_2972140_2971001

35. Trichloroethanol:NAD+ oxidoreductase, EC 1.1.1.1
   H+ + NADH + Chloral hydrate → H2O + NAD + Trichloroethanol  (cytosol)
   Genes: gnl_DSMZ_unitig_0_quiver_consensus_2972140_2971001

36. 1-octanal dehydrogenase (NAD+), EC 1.2.1.3, 1.1.1.70
   H2O + NAD + octanal ⇌ 2 H+ + NADH + octanoate  (cytosol)
   Genes: gnl_DSMZ_unitig_0_quiver_consensus_1029169_1030584 or gnl_DSMZ_unitig_0_quiver_consensus_1041506_1042924 or gnl_DSMZ_unitig_0_quiver_consensus_1611197_1609722 or gnl_DSMZ_unitig_0_quiver_consensus_2972428_2973930 or gnl_DSMZ_unitig_0_quiver_consensus_3159363_3157924

37. fatty aldehyde dehydrogenase, EC 1.2.1.3, 1.1.1.70
   H2O + NAD + 1-Octanal ⇌ 2 H+ + NADH + octanoate  (cytosol)
   Genes: gnl_DSMZ_unitig_0_quiver_consensus_1029169_1030584 or gnl_DSMZ_unitig_0_quiver_consensus_1041506_1042924 or gnl_DSMZ_unitig_0_quiver_consensus_1611197_1609722 or gnl_DSMZ_unitig_0_quiver_consensus_2972428_2973930 or gnl_DSMZ_unitig_0_quiver_consensus_3159363_3157924

38. alcophosphamide:NAD+ oxidoreductase, EC 1.1.1.1
   H+ + NADH + Aldophosphamide ⇌ NAD + Alcophosphamide  (cytosol)
   Genes: gnl_DSMZ_unitig_0_quiver_consensus_2972140_2971001

39. 2-phenyl-1,3-propanediol monocarbamate:NAD+ oxidoreductase, EC 1.1.1.1
   NAD + 2-Phenyl-1,3-propanediol monocarbamate ⇌ H+ + NADH + 3-Carbamoyl-2-phenylpropionaldehyde  (cytosol)
   Genes: gnl_DSMZ_unitig_0_quiver_consensus_2972140_2971001

40. 4-hydroxy-5-phenyltetrahydro-1,3-oxazin-2-one:NAD+ oxidoreductase, EC 1.1.1.1
   NAD + 4-Hydroxy-5-phenyltetrahydro-1,3-oxazin-2-one ⇌ H+ + NADH + 5-Phenyl-1,3-oxazinane-2,4-dione  (cytosol)
   Genes: gnl_DSMZ_unitig_0_quiver_consensus_2972140_2971001

41. trans-3-Chloro-2-propene-1-ol:NAD+ oxidoreductase, EC 1.1.1.1
   NAD + trans-3-Chloro-2-propene-1-ol ⇌ H+ + NADH + 3-Chloroallyl aldehyde  (cytosol)
   Genes: gnl_DSMZ_unitig_0_quiver_consensus_2972140_2971001

42. cis-3-Chloro-2-propene-1-ol:NAD+ oxidoreductase, EC 1.1.1.1
   NAD + cis-3-Chloro-2-propene-1-ol ⇌ H+ + NADH + cis-3-Chloroallyl aldehyde  (cytosol)
   Genes: gnl_DSMZ_unitig_0_quiver_consensus_2972140_2971001

43. 3-Butyn-1-al:NAD+ oxidoreductase, EC 1.2.1.3, 1.1.1.70
   H2O + NAD + 3-Butyn-1-al ⇌ 2 H+ + NADH + 3-Butynoate  (cytosol)
   Genes: gnl_DSMZ_unitig_0_quiver_consensus_1029169_1030584 or gnl_DSMZ_unitig_0_quiver_consensus_1041506_1042924 or gnl_DSMZ_unitig_0_quiver_consensus_1611197_1609722 or gnl_DSMZ_unitig_0_quiver_consensus_2972428_2973930 or gnl_DSMZ_unitig_0_quiver_consensus_3159363_3157924